Lactobacillus sakei subsp. carnosus DSM 15831 (Tjmoutinho/Lactobacillus): Glycolysis / Gluconeogenesis
Organism: Latilactobacillus sakei subsp. carnosus DSM 15831
22 reactions and 32 genes.
The model file names no subsystems; reactions are grouped by the subsystem or pathway that their identifiers have in BiGG, VMH, KEGG or MetaCyc, so a group may be only a fragment of its pathway.

1. ITP:oxaloacetate carboxy-lyase (adding ITP; phosphoenolpyruvate-forming) (rxn00519_c), EC 4.1.1.32
   Oxaloacetate + ITP <=> CO2 + Phosphoenolpyruvate + IDP  (cytosol)
   Genes: 525363_._3_._peg_._1174

2. ATP:pyruvate 2-O-phosphotransferase (rxn00148_c), EC 2.7.1.40
   ATP + Pyruvate <=> ADP + Phosphoenolpyruvate + H+  (cytosol)
   Genes: 525363_._3_._peg_._21

3. 2-phospho-D-glycerate hydro-lyase (phosphoenolpyruvate-forming) (rxn00459_c), EC 4.2.1.11
   2-Phospho-D-glycerate <=> H2O + Phosphoenolpyruvate  (cytosol)
   Genes: 525363_._3_._peg_._1096

4. Salicin 6-phosphate glucohydrolase (rxn03482_c), EC 3.2.1.86
   H2O + Salicin-6P => beta-D-Glucose 6-phosphate + Saligenin  (cytosol)
   Genes: (525363_._3_._peg_._1539 or 525363_._3_._peg_._553 or 525363_._3_._peg_._554 or 525363_._3_._peg_._830 or 525363_._3_._peg_._99) or (525363_._3_._peg_._1539 or 525363_._3_._peg_._553 or 525363_._3_._peg_._554 or 525363_._3_._peg_._830 or 525363_._3_._peg_._99)

5. beta-D-Glucose 6-phosphate ketol-isomerase (rxn02380_c), EC 5.3.1.9
   beta-D-Glucose 6-phosphate <=> D-fructose-6-phosphate  (cytosol)
   Genes: 525363_._3_._peg_._1718 or 525363_._3_._peg_._709 or 525363_._3_._peg_._710

6. ATP:beta-D-glucose 6-phosphotransferase (rxn01169_c), EC 2.7.1.1, 2.7.1.2
   ATP + beta-D-Glucose <=> ADP + H+ + beta-D-Glucose 6-phosphate  (cytosol)
   Genes: 525363_._3_._peg_._1830

7. alpha-D-Glucose 6-phosphate ketol-isomerase (rxn01977_c), EC 5.1.3.15, 5.3.1.9
   D-glucose-6-phosphate <=> beta-D-Glucose 6-phosphate  (cytosol)
   Genes: 525363_._3_._peg_._1718 or 525363_._3_._peg_._709 or 525363_._3_._peg_._710

8. D-Glyceraldehyde-3-phosphate:NAD+ oxidoreductase(phosphorylating) (rxn00781_c), EC 1.2.1.12, 1.2.1.59
   NAD + Phosphate + Glyceraldehyde3-phosphate <=> NADH + H+ + 1,3-Bisphospho-D-glycerate  (cytosol)
   Genes: 525363_._3_._peg_._1093

9. ATP:3-phospho-D-glycerate 1-phosphotransferase (rxn01100_c), EC 2.7.2.3
   ATP + 3-Phosphoglycerate <=> ADP + 1,3-Bisphospho-D-glycerate  (cytosol)
   Genes: 525363_._3_._peg_._1094

10. 3-phospho-D-glycerate 1,2-phosphomutase (rxn01216_c), EC 5.4.2.1, 5.4.2.4
   H+ + 1,3-Bisphospho-D-glycerate <=> DPG  (cytosol)
   Genes: 525363_._3_._peg_._1952

11. GTP:oxaloacetate carboxy-lyase (adding GTP;phosphoenolpyruvate-forming) (rxn00305_c), EC 4.1.1.32
   Oxaloacetate + GTP => CO2 + GDP + Phosphoenolpyruvate  (cytosol)
   Genes: 525363_._3_._peg_._1174

12. (S)-Lactate:NAD+ oxidoreductase (rxn00499_c), EC 1.1.1.27
   NAD + L-Lactate <=> NADH + Pyruvate + H+  (cytosol)
   Genes: (525363_._3_._peg_._2014 or 525363_._3_._peg_._403) or (525363_._3_._peg_._2014 or 525363_._3_._peg_._403)

13. pyruvate:thiamin diphosphate acetaldehydetransferase (decarboxylating) (rxn00011_c), EC 1.2.4.1, 2.2.1.6, 4.1.1.1
   Pyruvate + TPP + H+ => CO2 + 2-Hydroxyethyl-ThPP  (cytosol)
   Genes: 525363_._3_._peg_._439 or (525363_._3_._peg_._72 and 525363_._3_._peg_._73)

14. 2-(alpha-Hydroxyethyl)thiamine diphosphate:lipoamide (rxn02342_c), EC 1.2.4.1
   Lipoamide + 2-Hydroxyethyl-ThPP <=> TPP + S-Acetyldihydrolipoamide  (cytosol)
   Genes: 525363_._3_._peg_._72 and 525363_._3_._peg_._73

15. acetyl-CoA:enzyme N6-(dihydrolipoyl)lysine S-acetyltransferase (rxn01871_c), EC 2.3.1.12
   Acetyl-CoA + Dihydrolipoamide <=> CoA + S-Acetyldihydrolipoamide  (cytosol)
   Genes: 525363_._3_._peg_._71

16. D-glyceraldehyde-3-phosphate aldose-ketose-isomerase (rxn00747_c), EC 5.3.1.1
   Glyceraldehyde3-phosphate <=> Glycerone-phosphate  (cytosol)
   Genes: 525363_._3_._peg_._1095

17. D-Glucose-1-phosphate:D-glucose-1-phosphate 6-phosphotransferase (rxn00705_c), EC 2.7.1.41
   2 H+ + 2 Glucose-1-phosphate <=> D-Glucose + alpha-D-glucose-1,6-biphosphate  (cytosol)
   Genes: 525363_._3_._peg_._134

18. D-glucose 1-epimerase (rxn01171_c), EC 5.1.3.3
   D-Glucose <=> beta-D-Glucose  (cytosol)
   Genes: 525363_._3_._peg_._1255 or 525363_._3_._peg_._1692

19. Arbutin 6-phosphate glucohydrolase (rxn03481_c), EC 3.2.1.86
   H2O + Arbutin-6P => Quinol + beta-D-Glucose 6-phosphate  (cytosol)
   Genes: (525363_._3_._peg_._1539 or 525363_._3_._peg_._553 or 525363_._3_._peg_._554 or 525363_._3_._peg_._830 or 525363_._3_._peg_._99) or (525363_._3_._peg_._1539 or 525363_._3_._peg_._553 or 525363_._3_._peg_._554 or 525363_._3_._peg_._830 or 525363_._3_._peg_._99)

20. 2-Phospho-D-glycerate 2,3-phosphomutase (rxn01106_c), EC 5.4.2.1, 5.4.2.11, 5.4.2.12
   2-Phospho-D-glycerate <=> 3-Phosphoglycerate  (cytosol)
   Genes: 525363_._3_._peg_._1464 or 525363_._3_._peg_._1564

21. Ethanol:NAD+ oxidoreductase (rxn00543_c), EC 1.1.1.1, 1.1.1.71
   NAD + Ethanol <=> NADH + H+ + Acetaldehyde  (cytosol)
   Genes: (525363_._3_._peg_._1927 or 525363_._3_._peg_._308 or 525363_._3_._peg_._495 or 525363_._3_._peg_._633) or (525363_._3_._peg_._1927 or 525363_._3_._peg_._308 or 525363_._3_._peg_._495 or 525363_._3_._peg_._633)

22. alpha-D-Glucose 1-phosphate 1,6-phosphomutase (rxn00704_c), EC 5.4.2.2, 5.4.2.5
   Glucose-1-phosphate <=> D-glucose-6-phosphate  (cytosol)
   Genes: 525363_._3_._peg_._1693

Genes: 525363_._3_._peg_._72, 525363_._3_._peg_._73, 525363_._3_._peg_._1174, 525363_._3_._peg_._21, 525363_._3_._peg_._1539, 525363_._3_._peg_._553, 525363_._3_._peg_._554, 525363_._3_._peg_._830, 525363_._3_._peg_._99, 525363_._3_._peg_._1093, 525363_._3_._peg_._1718, 525363_._3_._peg_._709, 525363_._3_._peg_._710, 525363_._3_._peg_._2014, 525363_._3_._peg_._403, 525363_._3_._peg_._1095, 525363_._3_._peg_._71, 525363_._3_._peg_._1830, 525363_._3_._peg_._134, 525363_._3_._peg_._1094, 525363_._3_._peg_._1464, 525363_._3_._peg_._1564, 525363_._3_._peg_._1927, 525363_._3_._peg_._308, 525363_._3_._peg_._495, 525363_._3_._peg_._633, 525363_._3_._peg_._439, 525363_._3_._peg_._1096, 525363_._3_._peg_._1952, 525363_._3_._peg_._1693, 525363_._3_._peg_._1255, 525363_._3_._peg_._1692